One subsystem of Path2Models BMID000000142125, a genome-scale metabolic model of Blattabacterium sp. (Panesthia angustipennis spadica) str. BPAA: 10 reactions and 8 genes.
The model assigns no subsystems; reactions are grouped by the KEGG pathway of their KEGG reaction, so a group may be only a fragment of its pathway. Arrows are two-way because the pipeline did not curate directions.

- H(+) + 2 pyruvate <=> CO(2) + 2-acetyllactate in the intracellular. pyruvate:pyruvate acetaldehydetransferase (decarboxylating) (EC 2.2.1.6, 4.1.3.18), encoded by BPAA_081 or BPAA_082. KEGG R00006, R00226.
- H(+) + 2-acetyllactate + NADPH <=> NADP(+) + 2,3-dihydroxy-3-methylbutanoate in the intracellular. 2,3-Dihydroxy-3-methylbutanoate:NADP+ oxidoreductase (isomerizing) (EC 1.1.1.86), encoded by BPAA_083. KEGG R03051, R04439.
- 2,3-dihydroxy-3-methylbutanoate <=> H2O + 3-methyl-2-oxobutanoate in the intracellular. 2,3-Dihydroxy-3-methylbutanoate hydro-lyase (EC 4.2.1.9), encoded by BPAA_080. KEGG R01209, R04441.
- 3-methyl-2-oxobutanoate + L-glutamate <=> L-valine zwitterion + 2-oxoglutarate in the intracellular. L-Valine:2-oxoglutarate aminotransferase (EC 2.6.1.42, 2.6.1.6), encoded by BPAA_188. KEGG R01214.
- H(+) + CoA + ADP <=> ATP + 3'-dephospho-CoA(2-) in the intracellular. ATP:dephospho-CoA 3'-phosphotransferase (EC 2.7.1.24), encoded by BPAA_439. KEGG R00130.
- H(+) + ATP + D-pantetheine 4'-phosphate <=> diphosphate(3-) + 3'-dephospho-CoA(2-) in the intracellular. ATP:pantetheine-4'-phosphate adenylyltransferase (EC 2.7.7.3), encoded by BPAA_358. KEGG R03035.
- H2O + 3'-dephospho-CoA(2-) <=> 2 H(+) + AMP + D-pantetheine 4'-phosphate in the intracellular. Dephospho-CoA nucleotidohydrolase (EC 3.6.1.9), encoded by BPAA_358. KEGG R03036.
- H(+) + D-pantetheine 4'-phosphate + ADP <=> pantetheine + ATP in the intracellular. ATP:pantothenate 4'-phosphotransferase (EC 2.7.1.33, 2.7.1.34), encoded by BPAA_502. KEGG R02971.
- H(+) + N-[(R)-4-phosphonatopantothenoyl]-L-cysteinate + ADP <=> ATP + N-[(R)-pantothenoyl]-L-cysteinate in the intracellular. ATP:pantothenate 4'-phosphotransferase (EC 2.7.1.33), encoded by BPAA_502. KEGG R04391.
- H(+) + (R)-4'-phosphopantothenate + ADP <=> ATP + (R)-pantothenate in the intracellular. ATP:pantothenate 4'-phosphotransferase (EC 2.7.1.33), encoded by BPAA_502. KEGG R03018.

Genes: BPAA_188, BPAA_080, BPAA_081, BPAA_082, BPAA_439, BPAA_502, BPAA_083, BPAA_358

Subsystem: Pantothenate and CoA biosynthesis